bin_7_acI-B2_SEED_model (celawson87/reverseEcology): Transport
Organism: an organism or community that the file does not name
63 reactions and 70 genes.
The model file names no subsystems; reactions are grouped by the subsystem or pathway that their identifiers have in BiGG, VMH, KEGG or MetaCyc, so a group may be only a fragment of its pathway.

reaction | equation | compartment | EC | gene rule | PMID
Dipeptide transport via ABC system (met-ala) | ATP [cytosol_0] + H2O [cytosol_0] + met-L-ala-L [extracellular_0] => H+ [cytosol_0] + Phosphate [cytosol_0] + ADP [cytosol_0] + met-L-ala-L [cytosol_0] | several | 3.A.1.5.- | (kb|g.261695.CDS.116 or kb|g.261695.CDS.1290) or (kb|g.261695.CDS.119 or kb|g.261695.CDS.1293) or kb|g.261695.CDS.708 | -
L-Valine-ABC transport | ATP [cytosol_0] + H2O [cytosol_0] + L-Valine [extracellular_0] => H+ [cytosol_0] + Phosphate [cytosol_0] + ADP [cytosol_0] + L-Valine [cytosol_0] | several | 3.6.3.22 | kb|g.261695.CDS.1583 or kb|g.261695.CDS.1585 or kb|g.261695.CDS.1582 or kb|g.261695.CDS.1584 | -
Dipeptide transport via ABC system (ala-leu) | ATP [cytosol_0] + H2O [cytosol_0] + Ala-Leu [extracellular_0] => H+ [cytosol_0] + Phosphate [cytosol_0] + ADP [cytosol_0] + Ala-Leu [cytosol_0] | several | 3.6.3.23, 3.A.1.5.- | (kb|g.261695.CDS.116 or kb|g.261695.CDS.1290) or (kb|g.261695.CDS.119 or kb|g.261695.CDS.1293) or kb|g.261695.CDS.708 | -
Deoxyribose transport via ABC system | ATP [cytosol_0] + H2O [cytosol_0] + Thyminose [extracellular_0] => H+ [cytosol_0] + Phosphate [cytosol_0] + Thyminose [cytosol_0] + ADP [cytosol_0] | several | 3.6.3.17 | unknown gene and kb|g.261695.CDS.1764 and unknown genes | -
Gly-Cys ABC transporters | ATP [cytosol_0] + Gly-Cys [extracellular_0] + H2O [cytosol_0] => Gly-Cys [cytosol_0] + Phosphate [cytosol_0] + ADP [cytosol_0] | several | 3.A.1.5.- | (kb|g.261695.CDS.116 or kb|g.261695.CDS.1290) or (kb|g.261695.CDS.119 or kb|g.261695.CDS.1293) or kb|g.261695.CDS.708 | -
NAD(P) transhydrogenase | 2 H+ [extracellular_0] + NADP [cytosol_0] + NADH [cytosol_0] <=> 2 H+ [cytosol_0] + NAD [cytosol_0] + NADPH [cytosol_0] | several | 1.6.1.1 | kb|g.261695.CDS.1546 and (kb|g.261695.CDS.1548 or kb|g.261695.CDS.1549 or kb|g.261695.CDS.1547) | -
Vitamin ABC transport | ATP [cytosol_0] + H2O [cytosol_0] + Vitamin B12 [extracellular_0] => H+ [cytosol_0] + Phosphate [cytosol_0] + Vitamin B12 [cytosol_0] + ADP [cytosol_0] | several | - | unknown genes and kb|g.261695.CDS.1270 | -
Orthophosphate-ABC transport | ATP [cytosol_0] + H2O [cytosol_0] + Phosphate [extracellular_0] <=> H+ [cytosol_0] + 2 Phosphate [cytosol_0] + ADP [cytosol_0] | several | 3.6.3.27, 3.A.1.7.-, 7.3.2.1 | (kb|g.261695.CDS.77 or kb|g.261695.CDS.970) and (kb|g.261695.CDS.166 or kb|g.261695.CDS.968) and (kb|g.261695.CDS.76 or kb|g.261695.CDS.969) and (kb|g.261695.CDS.971 or kb|g.261695.CDS.78) | -
cytochrome oxidase bd (menaquinol-8: 2 protons) | 2 H+ [cytosol_0] + 0.5 O2 [cytosol_0] + Menaquinol 8 [cytosol_0] => 2 H+ [extracellular_0] + H2O [cytosol_0] + Menaquinone 8 [cytosol_0] | several | - | kb|g.261695.CDS.1737 or kb|g.261695.CDS.1736 or kb|g.261695.CDS.1257 or kb|g.261695.CDS.1256 | -
Gly-Try ABC transporters | ATP [cytosol_0] + H2O [cytosol_0] + Gly-Tyr [extracellular_0] => Phosphate [cytosol_0] + ADP [cytosol_0] + Gly-Tyr [cytosol_0] | several | 3.A.1.5.- | (kb|g.261695.CDS.116 or kb|g.261695.CDS.1290) or (kb|g.261695.CDS.119 or kb|g.261695.CDS.1293) or kb|g.261695.CDS.708 | -
NADH dehydrogenase (ubiquinone-8 & 3.5 protons) | 4.5 H+ [cytosol_0] + Ubiquinone-8 [cytosol_0] + NADH [cytosol_0] <=> 3.5 H+ [extracellular_0] + Ubiquinol-8 [cytosol_0] + NAD [cytosol_0] | several | 1.6.5.3 | unknown genes and kb|g.261695.CDS.154 and unknown genes and kb|g.261695.CDS.153 and unknown genes | -
Spermidine-ABC transport | ATP [cytosol_0] + H2O [cytosol_0] + Spermidine [extracellular_0] => H+ [cytosol_0] + Phosphate [cytosol_0] + Spermidine [cytosol_0] + ADP [cytosol_0] | several | 3.6.3.31 | kb|g.261695.CDS.1917 and (kb|g.261695.CDS.1140 or kb|g.261695.CDS.1195) and (kb|g.261695.CDS.1918 or kb|g.261695.CDS.317) and kb|g.261695.CDS.1191 and kb|g.261695.CDS.1192 and kb|g.261695.CDS.1193 and (kb|g.261695.CDS.1919 or kb|g.261695.CDS.316) | -
sn-Glycerol ABC transport | ATP [cytosol_0] + Glycerol-3-phosphate [extracellular_0] + H2O [cytosol_0] => H+ [cytosol_0] + Glycerol-3-phosphate [cytosol_0] + Phosphate [cytosol_0] + ADP [cytosol_0] | several | 3.6.3.20, 7.6.2.j | kb|g.261695.CDS.184 | -
potassium transport out via proton antiport | H+ [extracellular_0] + K+ [cytosol_0] <=> H+ [cytosol_0] + K+ [extracellular_0] | several | 2.A.37.-.- | kb|g.261695.CDS.344 or kb|g.261695.CDS.72 or kb|g.261695.CDS.1405 or kb|g.261695.CDS.226 or kb|g.261695.CDS.227 or kb|g.261695.CDS.73 or kb|g.261695.CDS.1404 or kb|g.261695.CDS.343 | -
Dipeptide transport via ABC system (cgly) | ATP [cytosol_0] + H2O [cytosol_0] + Cys-Gly [extracellular_0] => H+ [cytosol_0] + Phosphate [cytosol_0] + ADP [cytosol_0] + Cys-Gly [cytosol_0] | several | 3.6.3.23, 3.A.1.5.- | (kb|g.261695.CDS.116 or kb|g.261695.CDS.1290) or (kb|g.261695.CDS.119 or kb|g.261695.CDS.1293) or kb|g.261695.CDS.708 | -
Dipeptide transport via ABC system (ala-glu) | ATP [cytosol_0] + H2O [cytosol_0] + ala-L-glu-L [extracellular_0] => H+ [cytosol_0] + Phosphate [cytosol_0] + ADP [cytosol_0] + ala-L-glu-L [cytosol_0] | several | 3.A.1.5.- | (kb|g.261695.CDS.116 or kb|g.261695.CDS.1290) or (kb|g.261695.CDS.119 or kb|g.261695.CDS.1293) or kb|g.261695.CDS.708 | -
Nitrate-ABC transport | ATP [cytosol_0] + H2O [cytosol_0] + Nitrate [extracellular_0] => H+ [cytosol_0] + Phosphate [cytosol_0] + Nitrate [cytosol_0] + ADP [cytosol_0] | several | 3.6.3.26, 7.3.2.e | kb|g.261695.CDS.437 | -
Dipeptide transport via ABC system (gly-asp) | gly-asp-L [extracellular_0] + ATP [cytosol_0] + H2O [cytosol_0] => H+ [cytosol_0] + gly-asp-L [cytosol_0] + Phosphate [cytosol_0] + ADP [cytosol_0] | several | 3.6.3.23 | (kb|g.261695.CDS.116 or kb|g.261695.CDS.1290) or (kb|g.261695.CDS.119 or kb|g.261695.CDS.1293) or kb|g.261695.CDS.708 | -
cytochrome oxidase bo3 (ubiquinol-8: 2.5 protons) | 2.5 H+ [cytosol_0] + Ubiquinol-8 [cytosol_0] + 0.5 O2 [cytosol_0] => 2.5 H+ [extracellular_0] + H2O [cytosol_0] + Ubiquinone-8 [cytosol_0] | several | - | unknown genes and kb|g.261695.CDS.1256 and kb|g.261695.CDS.1257 and unknown gene) or (kb|g.261695.CDS.1737 and kb|g.261695.CDS.1736) | -
cytochrome-c oxidase (H+/e- = 2) | 6 H+ [cytosol_0] + 2 Cytochrome c2+ [cytosol_0] + 0.5 O2 [cytosol_0] <=> 4 H+ [extracellular_0] + H2O [cytosol_0] + 2 Cytochrome c3+ [cytosol_0] | several | 1.9.3.1 | unknown gene and kb|g.261695.CDS.1254 and (kb|g.261695.CDS.1261 or kb|g.261695.CDS.1805) and kb|g.261695.CDS.1262 | -
Dipeptide transport via ABC system (ala-his) | ATP [cytosol_0] + H2O [cytosol_0] + Ala-His [extracellular_0] => H+ [cytosol_0] + Phosphate [cytosol_0] + Ala-His [cytosol_0] + ADP [cytosol_0] | several | 3.6.3.23, 3.A.1.5.- | (kb|g.261695.CDS.116 or kb|g.261695.CDS.1290) or (kb|g.261695.CDS.119 or kb|g.261695.CDS.1293) or kb|g.261695.CDS.708 | -
Gly-Leu ABC transporters | ATP [cytosol_0] + Gly-Leu [extracellular_0] + H2O [cytosol_0] => Gly-Leu [cytosol_0] + Phosphate [cytosol_0] + ADP [cytosol_0] | several | 3.A.1.5.- | (kb|g.261695.CDS.116 or kb|g.261695.CDS.1290) or (kb|g.261695.CDS.119 or kb|g.261695.CDS.1293) or kb|g.261695.CDS.708 | -
Dipeptide transport via ABC system (ala-asp) | ATP [cytosol_0] + H2O [cytosol_0] + ala-L-asp-L [extracellular_0] => H+ [cytosol_0] + Phosphate [cytosol_0] + ADP [cytosol_0] + ala-L-asp-L [cytosol_0] | several | 3.6.3.23, 3.A.1.5.- | (kb|g.261695.CDS.116 or kb|g.261695.CDS.1290) or (kb|g.261695.CDS.119 or kb|g.261695.CDS.1293) or kb|g.261695.CDS.708 | -
maltohexaose transport via ABC system | ATP [cytosol_0] + H2O [cytosol_0] + Maltohexaose [extracellular_0] => H+ [cytosol_0] + Phosphate [cytosol_0] + Maltohexaose [cytosol_0] + ADP [cytosol_0] | several | - | kb|g.261695.CDS.718 | -
Taurine-ABC transport | Taurine [extracellular_0] + ATP [cytosol_0] + H2O [cytosol_0] => H+ [cytosol_0] + Taurine [cytosol_0] + Phosphate [cytosol_0] + ADP [cytosol_0] | several | 3.6.3.36, 3.A.1.17.- | kb|g.261695.CDS.437 | -
Dipeptide transport via ABC system (ala-gln) | ATP [cytosol_0] + H2O [cytosol_0] + Ala-Gln [extracellular_0] => H+ [cytosol_0] + Phosphate [cytosol_0] + ADP [cytosol_0] + Ala-Gln [cytosol_0] | several | 3.6.3.23, 3.A.1.5.- | (kb|g.261695.CDS.116 or kb|g.261695.CDS.1290) or (kb|g.261695.CDS.119 or kb|g.261695.CDS.1293) or kb|g.261695.CDS.708 | -
L-Isoleucine-ABC transport | ATP [cytosol_0] + H2O [cytosol_0] + L-Isoleucine [extracellular_0] => H+ [cytosol_0] + Phosphate [cytosol_0] + ADP [cytosol_0] + L-Isoleucine [cytosol_0] | several | 3.6.3.22 | kb|g.261695.CDS.1583 or kb|g.261695.CDS.1585 or kb|g.261695.CDS.1584 or kb|g.261695.CDS.1582 | -
Ammonia transport via diffusion | NH3 [extracellular_0] <=> NH3 [cytosol_0] | several | - | kb|g.261695.CDS.1388 | -
L-Leucine-ABC transport | ATP [cytosol_0] + H2O [cytosol_0] + L-Leucine [extracellular_0] => H+ [cytosol_0] + Phosphate [cytosol_0] + ADP [cytosol_0] + L-Leucine [cytosol_0] | several | 3.6.3.22 | kb|g.261695.CDS.1583 or kb|g.261695.CDS.1585 or kb|g.261695.CDS.1584 or kb|g.261695.CDS.1582 | -
iron (II) transport via ABC system | ATP [cytosol_0] + H2O [cytosol_0] + Fe2+ [extracellular_0] => H+ [cytosol_0] + Phosphate [cytosol_0] + Fe2+ [cytosol_0] + ADP [cytosol_0] | several | - | unknown gene | -
chlorideion transport out via diffusion | Cl- [extracellular_0] <=> Cl- [cytosol_0] | several | - | unknown gene | -
Biotin ABC transporter | ATP [cytosol_0] + H2O [cytosol_0] + BIOT [extracellular_0] => H+ [cytosol_0] + Phosphate [cytosol_0] + BIOT [cytosol_0] + ADP [cytosol_0] | several | - | kb|g.261695.CDS.1351 or kb|g.261695.CDS.47 | -
Dipeptide transport via ABC system (gly-glu) | ATP [cytosol_0] + H2O [cytosol_0] + gly-glu-L [extracellular_0] => H+ [cytosol_0] + Phosphate [cytosol_0] + gly-glu-L [cytosol_0] + ADP [cytosol_0] | several | - | (kb|g.261695.CDS.116 or kb|g.261695.CDS.1290) or (kb|g.261695.CDS.119 or kb|g.261695.CDS.1293) or kb|g.261695.CDS.708 | -
manganese transport in via proton symport | H+ [extracellular_0] + Mn2+ [extracellular_0] => H+ [cytosol_0] + Mn2+ [cytosol_0] | several | 2.A.55.-.- | kb|g.261695.CDS.673 | -
Dipeptide transport via ABC system (gly-gln) | ATP [cytosol_0] + H2O [cytosol_0] + Gly-Gln [extracellular_0] => H+ [cytosol_0] + Phosphate [cytosol_0] + ADP [cytosol_0] + Gly-Gln [cytosol_0] | several | 3.6.3.23, 3.A.1.5.- | (kb|g.261695.CDS.116 or kb|g.261695.CDS.1290) or (kb|g.261695.CDS.119 or kb|g.261695.CDS.1293) or kb|g.261695.CDS.708 | -
Dipeptide transport via ABC system (gly-asn) | gly-asn-L [extracellular_0] + ATP [cytosol_0] + H2O [cytosol_0] => H+ [cytosol_0] + gly-asn-L [cytosol_0] + Phosphate [cytosol_0] + ADP [cytosol_0] | several | 3.A.1.5.- | (kb|g.261695.CDS.116 or kb|g.261695.CDS.1290) or (kb|g.261695.CDS.119 or kb|g.261695.CDS.1293) or kb|g.261695.CDS.708 | -
Maltotriose transport via ABC system | ATP [cytosol_0] + H2O [cytosol_0] + Amylotriose [extracellular_0] => H+ [cytosol_0] + Phosphate [cytosol_0] + ADP [cytosol_0] + Amylotriose [cytosol_0] | several | 3.6.3.18 | kb|g.261695.CDS.718 and unknown genes | -
cytosine transport in via proton symport | Cytosine [extracellular_0] + H+ [extracellular_0] <=> Cytosine [cytosol_0] + H+ [cytosol_0] | several | - | kb|g.261695.CDS.1356 or kb|g.261695.CDS.52 or kb|g.261695.CDS.1810 | -
Nickel-ABC transport | Ni2+ [extracellular_0] + ATP [cytosol_0] + H2O [cytosol_0] => Ni2+ [cytosol_0] + H+ [cytosol_0] + Phosphate [cytosol_0] + ADP [cytosol_0] | several | 3.6.3.24, 7.2.2.i | kb|g.261695.CDS.364 | -
sulfate transport in via proton symport | H+ [extracellular_0] + Sulfate [extracellular_0] <=> H+ [cytosol_0] + Sulfate [cytosol_0] | several | 2.A.53.-.- | kb|g.261695.CDS.143 or kb|g.261695.CDS.895 or kb|g.261695.CDS.1453 or kb|g.261695.CDS.1973 | -
Dipeptide transport via ABC system (ala-gly) | ATP [cytosol_0] + H2O [cytosol_0] + L-alanylglycine [extracellular_0] => H+ [cytosol_0] + Phosphate [cytosol_0] + L-alanylglycine [cytosol_0] + ADP [cytosol_0] | several | 3.6.3.23, 3.A.1.5.- | (kb|g.261695.CDS.116 or kb|g.261695.CDS.1290) or (kb|g.261695.CDS.119 or kb|g.261695.CDS.1293) or kb|g.261695.CDS.708 | -
Cob(1)alamin transport via ABC system | ATP [cytosol_0] + H2O [cytosol_0] + Cbl [extracellular_0] => H+ [cytosol_0] + Phosphate [cytosol_0] + Cbl [cytosol_0] + ADP [cytosol_0] | several | 3.6.3.33 | unknown genes and kb|g.261695.CDS.1270 | -
Thiamine transport in via proton symport | H+ [extracellular_0] + Thiamin [extracellular_0] <=> H+ [cytosol_0] + Thiamin [cytosol_0] | several | - | kb|g.261695.CDS.1356 or kb|g.261695.CDS.52 or kb|g.261695.CDS.1810 | -
Dipeptide transport via ABC system (gly-met) | ATP [cytosol_0] + Gly-Met [extracellular_0] + H2O [cytosol_0] => H+ [cytosol_0] + Gly-Met [cytosol_0] + Phosphate [cytosol_0] + ADP [cytosol_0] | several | 3.6.3.23, 3.A.1.5.- | (kb|g.261695.CDS.116 or kb|g.261695.CDS.1290) or (kb|g.261695.CDS.119 or kb|g.261695.CDS.1293) or kb|g.261695.CDS.708 | -
Uracil ion-coupled transport | Uracil [extracellular_0] + H+ [extracellular_0] <=> Uracil [cytosol_0] + H+ [cytosol_0] | several | 2.A.40.-.- | kb|g.261695.CDS.1356 or kb|g.261695.CDS.52 or kb|g.261695.CDS.1810 | -
cobalt transport in/out via permease (no H+) | Co2+ [cytosol_0] <=> Co2+ [extracellular_0] | several | - | kb|g.261695.CDS.1425 or kb|g.261695.CDS.923 or kb|g.261695.CDS.2001 or kb|g.261695.CDS.438 | -
Maltose-ABC transport | ATP [cytosol_0] + Maltose [extracellular_0] + H2O [cytosol_0] => H+ [cytosol_0] + Maltose [cytosol_0] + Phosphate [cytosol_0] + ADP [cytosol_0] | several | 3.6.3.18, 3.6.3.19, 3.A.1.1.- | kb|g.261695.CDS.718 and unknown genes | -
Gly-Phe ABC transporters | Gly-Phe [extracellular_0] + ATP [cytosol_0] + H2O [cytosol_0] => Gly-Phe [cytosol_0] + Phosphate [cytosol_0] + ADP [cytosol_0] | several | 3.A.1.5.- | (kb|g.261695.CDS.116 or kb|g.261695.CDS.1290) or (kb|g.261695.CDS.119 or kb|g.261695.CDS.1293) or kb|g.261695.CDS.708 | -
Urea transport via facilitate diffusion | Urea [extracellular_0] <=> Urea [cytosol_0] | several | - | unknown gene | -
Putrescine-ABC transport | Putrescine [extracellular_0] + ATP [cytosol_0] + H2O [cytosol_0] => H+ [cytosol_0] + Putrescine [cytosol_0] + Phosphate [cytosol_0] + ADP [cytosol_0] | several | 3.6.3.31 | kb|g.261695.CDS.1917 and (kb|g.261695.CDS.1140 or kb|g.261695.CDS.1195) and (kb|g.261695.CDS.1918 or kb|g.261695.CDS.317) and kb|g.261695.CDS.1191 and kb|g.261695.CDS.1192 and kb|g.261695.CDS.1193 and (kb|g.261695.CDS.1919 or kb|g.261695.CDS.316) | -
Cobalamin uptake in via ABC transport | ATP [cytosol_0] + H2O [cytosol_0] + Vitamin B12r [extracellular_0] => H+ [cytosol_0] + Phosphate [cytosol_0] + Vitamin B12r [cytosol_0] + ADP [cytosol_0] | several | 3.6.3.33 | unknown genes and kb|g.261695.CDS.1270 | -
Dipeptide transport via ABC system (ala-thr) | ATP [cytosol_0] + H2O [cytosol_0] + ala-L-Thr-L [extracellular_0] => H+ [cytosol_0] + Phosphate [cytosol_0] + ala-L-Thr-L [cytosol_0] + ADP [cytosol_0] | several | 3.A.1.5.- | (kb|g.261695.CDS.116 or kb|g.261695.CDS.1290) or (kb|g.261695.CDS.119 or kb|g.261695.CDS.1293) or kb|g.261695.CDS.708 | -
Dipeptide transport via ABC system (gly-pro-L) | ATP [cytosol_0] + gly-pro-L [extracellular_0] + H2O [cytosol_0] => H+ [cytosol_0] + gly-pro-L [cytosol_0] + Phosphate [cytosol_0] + ADP [cytosol_0] | several | 3.A.1.5.- | (kb|g.261695.CDS.116 or kb|g.261695.CDS.1290) or (kb|g.261695.CDS.119 or kb|g.261695.CDS.1293) or kb|g.261695.CDS.708 | -
allantoin transport in via proton symport | Allantoin [extracellular_0] + H+ [extracellular_0] <=> Allantoin [cytosol_0] + H+ [cytosol_0] | several | - | kb|g.261695.CDS.1356 or kb|g.261695.CDS.52 or kb|g.261695.CDS.1810 | -
hydrogenase (ubiquinone-8: 2 protons) | 2 H+ [cytosol_0] + Ubiquinone-8 [cytosol_0] + H2 [cytosol_0] => 2 H+ [extracellular_0] + Ubiquinol-8 [cytosol_0] | several | 1.18.99.1 | kb|g.261695.CDS.1737 and unknown genes | -
Fe3+-ABC transport | fe3 [extracellular_0] + ATP [cytosol_0] + H2O [cytosol_0] => fe3 [cytosol_0] + H+ [cytosol_0] + Phosphate [cytosol_0] + ADP [cytosol_0] | several | 3.6.3.30, 7.2.2.e | unknown gene | -
H2Ot5 | H2O [cytosol_0] => H2O [extracellular_0] | several | - | unknown gene | -
CO2 transport via diffusion | CO2 [extracellular_0] <=> CO2 [cytosol_0] | several | - | unknown gene | -
O2 transport via diffusion | O2 [extracellular_0] <=> O2 [cytosol_0] | several | - | unknown gene | -
magnesium transport in/out via permease (no H+) | Mg [cytosol_0] <=> Mg [extracellular_0] | several | 1.A.35.-.- | kb|g.261695.CDS.1425 or kb|g.261695.CDS.923 or kb|g.261695.CDS.2001 or kb|g.261695.CDS.438 | -
magnesium transport via ABC system | ATP [cytosol_0] + H2O [cytosol_0] + Mg [extracellular_0] => H+ [cytosol_0] + Phosphate [cytosol_0] + ADP [cytosol_0] + Mg [cytosol_0] | several | 3.6.3.2, 7.2.2.m | unknown gene | -
D-Ribose ABC transport | D-Ribose [extracellular_0] + ATP [cytosol_0] + H2O [cytosol_0] => H+ [cytosol_0] + D-Ribose [cytosol_0] + Phosphate [cytosol_0] + ADP [cytosol_0] | several | 3.6.3.17 | unknown gene and kb|g.261695.CDS.1764 and unknown genes | -
D-ribose transport out via ABC system | D-Ribose [cytosol_0] + ATP [cytosol_0] + H2O [cytosol_0] => H+ [cytosol_0] + D-Ribose [extracellular_0] + Phosphate [cytosol_0] + ADP [cytosol_0] | several | 3.A.1.2.- | unknown gene and kb|g.261695.CDS.1764 and unknown genes | -

Genes: kb|g.261695.CDS.116, kb|g.261695.CDS.1290, kb|g.261695.CDS.119, kb|g.261695.CDS.1293, kb|g.261695.CDS.708, kb|g.261695.CDS.1583, kb|g.261695.CDS.1585, kb|g.261695.CDS.1582, kb|g.261695.CDS.1584, kb|g.261695.CDS.1764, kb|g.261695.CDS.1425, kb|g.261695.CDS.923, kb|g.261695.CDS.2001, kb|g.261695.CDS.438, kb|g.261695.CDS.1546, kb|g.261695.CDS.1548, kb|g.261695.CDS.1549, kb|g.261695.CDS.1547, kb|g.261695.CDS.1270, kb|g.261695.CDS.77, kb|g.261695.CDS.970, kb|g.261695.CDS.166, kb|g.261695.CDS.968, kb|g.261695.CDS.76, kb|g.261695.CDS.969, kb|g.261695.CDS.971, kb|g.261695.CDS.78, kb|g.261695.CDS.1737, kb|g.261695.CDS.1736, kb|g.261695.CDS.1257, kb|g.261695.CDS.1256, kb|g.261695.CDS.154, kb|g.261695.CDS.153, kb|g.261695.CDS.1917, kb|g.261695.CDS.1140, kb|g.261695.CDS.1195, kb|g.261695.CDS.1918, kb|g.261695.CDS.317, kb|g.261695.CDS.1191, kb|g.261695.CDS.1192, kb|g.261695.CDS.1193, kb|g.261695.CDS.1919, kb|g.261695.CDS.316, kb|g.261695.CDS.184, kb|g.261695.CDS.344, kb|g.261695.CDS.72, kb|g.261695.CDS.1405, kb|g.261695.CDS.226, kb|g.261695.CDS.227, kb|g.261695.CDS.73, kb|g.261695.CDS.1404, kb|g.261695.CDS.343, kb|g.261695.CDS.437, kb|g.261695.CDS.1254, kb|g.261695.CDS.1261, kb|g.261695.CDS.1805, kb|g.261695.CDS.1262, kb|g.261695.CDS.718, kb|g.261695.CDS.1388, kb|g.261695.CDS.1351, kb|g.261695.CDS.47, kb|g.261695.CDS.673, kb|g.261695.CDS.1356, kb|g.261695.CDS.52, kb|g.261695.CDS.1810, kb|g.261695.CDS.364, kb|g.261695.CDS.143, kb|g.261695.CDS.895, kb|g.261695.CDS.1453, kb|g.261695.CDS.1973